One subsystem of Latilactobacillus_curvatus_ELA214117__testmultiplegenomes.RAST.fbamodel (TheMEMOLab/SalmonMicrobialGenomeAtlas_SMGA), a genome-scale metabolic model of Latilactobacillus curvatus: 3 reactions and 3 genes.
The model file names no subsystems; reactions are grouped by the subsystem or pathway that their identifiers have in BiGG, VMH, KEGG or MetaCyc, so a group may be only a fragment of its pathway.

reaction | equation | compartment | EC | gene rule | PMID
2 5 Diaminopyrimidine nucleoside triphosphate mutase | 2,5-Diaminopyrimidine nucleoside triphosphate <=> 2,5-Diamino-6-(5'-triphosphoryl-3',4'-trihydroxy-2'-oxopentyl)- amino-4-oxopyrimidine | cytosol_0 | 3.5.4.16 | Latilactobacillus_curvatus_ELA214117__testmultiplegenomes.RAST.CDS.798 | -
2 Amino 4 hydroxy 6 erythro 1 2 3 trihydroxypropyl dihydropteridine triphosphate hydrolase | 2,5-Diamino-6-(5'-triphosphoryl-3',4'-trihydroxy-2'-oxopentyl)- amino-4-oxopyrimidine => H2O + 7,8-Dihydroneopterin 3'-triphosphate | cytosol_0 | 3.5.4.16 | Latilactobacillus_curvatus_ELA214117__testmultiplegenomes.RAST.CDS.1388 | -
7,8-dihydropteroate:L-glutamate ligase (ADP-forming) | ATP + L-Glutamate + Dihydropteroate => ADP + Phosphate + H+ + Dihydrofolate | cytosol_0 | 6.3.2.12, 6.3.2.17 | Latilactobacillus_curvatus_ELA214117__testmultiplegenomes.RAST.CDS.432 and Latilactobacillus_curvatus_ELA214117__testmultiplegenomes.RAST.CDS.432 | -

Genes: Latilactobacillus_curvatus_ELA214117__testmultiplegenomes.RAST.CDS.1388, Latilactobacillus_curvatus_ELA214117__testmultiplegenomes.RAST.CDS.798, Latilactobacillus_curvatus_ELA214117__testmultiplegenomes.RAST.CDS.432

Subsystem: Folate biosynthesis